One subsystem of Ectocarpus_Saccharina_orthofinder (natJimenez/eukaryo_methods), a genome-scale metabolic model of an organism or community that the file does not name: 3 reactions and 5 genes.

1. manno(fructo)kinase
   β-D-fructofuranose + ATP → H+ + β-D-fructofuranose 6-phosphate + ADP  (cytosol)
   Genes: (CBN76574.1) or (CBJ27916.1)

2. D-Mannitol-1-phosphate:NAD+ 5-oxidoreductase
   D-mannitol 1-phosphate + NAD+ ⇌ β-D-fructofuranose 6-phosphate + NADH + H+  (cytosol)
   Genes: (CBJ25895.1) or (CBJ27644.1)

3. D-mannitol dehydrogenase
   NAD+ + D-mannitol ⇌ keto-D-fructose + NADH + H+  (cytosol)
   Genes: CBJ29121.1

Subsystem: mannitol cycle